Yeast metabolic network (decompartmentalised) (bheavner/yeast_models): Transport (part 1 of 2)
Organism: Saccharomyces cerevisiae
315 reactions.
The model file names no subsystems; reactions are grouped by the subsystem or pathway that their identifiers have in BiGG, VMH, KEGG or MetaCyc, so a group may be only a fragment of its pathway.

- s_44 [intracellular] <-> s_45 [extracellular]. (R,R)-butanediol transport, no gene assigned. PMID 10938079.
- s_179 [intracellular] <-> s_181 [extracellular]. 2-Isopropylmalate transport, diffusion, no gene assigned. PMID 18846089.
- s_186 [intracellular] <-> s_188 [extracellular]. 2-Methylbutanal transport (extracellular), no gene assigned. PMID 18846089.
- s_183 [intracellular] <-> s_185 [extracellular]. 2-methyl-1-butanol transport (extracellular), no gene assigned. PMID 18846089.
- s_189 [intracellular] <-> s_190 [extracellular]. 2-methylbutyl transport (extracellular), no gene assigned. PMID 10653746.
- s_1062 [intracellular] <-> s_1064 [extracellular]. 2-methylpropanal transport (extracellular), no gene assigned. PMID 18846089.
- s_205 [extracellular] <-> s_203 [intracellular]. 2-phenylethanol transport, no gene assigned. PMID 18846089.
- s_247 [intracellular] <-> s_249 [extracellular]. 3-methylbutanal transport (extracellular), no gene assigned. PMID 18846089.
- s_75 [extracellular] <-> s_71 [intracellular]. 3mop trasport, no gene assigned. PMID 18846089.
- s_284 [intracellular] <-> s_286 [extracellular]. 4-Aminobenzoate mitochondrial transport via diffusion, no gene assigned. PMID 18846089.
- s_792 [extracellular] <-> s_785 [intracellular]. CO2 transporter via diffusion, no gene assigned. PMID 18846089.
- s_416 [extracellular] <-> s_415 [intracellular]. D-arabinose transport, no gene assigned. PMID 18846089.
- s_761 [extracellular] <-> s_760 [intracellular]. D-glucosamine 6-phosphate uniport, no gene assigned. PMID 18846089.
- s_429 [extracellular] <-> s_428 [intracellular]. D-sorbitol transport via passive diffusion, no gene assigned. PMID 18846089.
- s_444 [extracellular] <-> s_443 [intracellular]. D-xylose transport, no gene assigned. PMID 18846089.
- s_985 [extracellular] <-> s_983 [intracellular]. Glycoaldehydye transport, no gene assigned. PMID 18846089.
- s_1440 [extracellular] <-> s_1433 [intracellular]. H2O transport via diffusion, no gene assigned. PMID 9765289.
- s_385 [intracellular] + s_1433 [intracellular] <-> s_374 [intracellular] + s_1246 [intracellular] + s_480 [extracellular]. ATPase, cytosolic, no gene assigned. PMID 18846089.
- s_385 [intracellular] + s_1433 [intracellular] <-> s_374 [intracellular] + s_1246 [intracellular] + s_480 [extracellular]. ATPase, cytosolic, no gene assigned. PMID 18846089.
- s_480 [extracellular] + s_1252 [extracellular] <-> s_473 [intracellular] + s_1246 [intracellular]. phosphate transport via symport, no gene assigned. PMID 18846089.
- s_480 [extracellular] + s_1252 [extracellular] <-> s_473 [intracellular] + s_1246 [intracellular]. phosphate transport via symport, no gene assigned. PMID 18846089.
- s_480 [extracellular] + s_1252 [extracellular] <-> s_473 [intracellular] + s_1246 [intracellular]. phosphate transport via symport, no gene assigned. PMID 18846089.
- s_480 [extracellular] + s_1252 [extracellular] <-> s_473 [intracellular] + s_1246 [intracellular]. phosphate transport via symport, no gene assigned. PMID 18846089.
- s_480 [extracellular] + s_1252 [extracellular] <-> s_473 [intracellular] + s_1246 [intracellular]. phosphate transport via symport, no gene assigned. PMID 18846089.
- s_177 [extracellular] + s_480 [extracellular] <-> s_176 [intracellular] + s_473 [intracellular]. 2-hydroxybutyrate cotransport with proton, no gene assigned. PMID 18846089.
- s_201 [extracellular] + s_480 [extracellular] <-> s_197 [intracellular] + s_473 [intracellular]. 2-oxoglutarate transport via symport, no gene assigned. PMID 18846089.
- s_197 [intracellular] + s_85 [extracellular] <-> s_82 [intracellular] + s_201 [extracellular]. alpha-ketoglutarate/malate transporter, no gene assigned. PMID 18846089.
- s_480 [extracellular] + s_85 [extracellular] <-> s_473 [intracellular] + s_82 [intracellular]. L-malate transport via proton symport, no gene assigned. PMID 18846089.
- s_952 [extracellular] + s_480 [extracellular] <-> s_948 [intracellular] + s_473 [intracellular]. 4-aminobutyrate transport in via proton symport, no gene assigned. PMID 18846089.
- s_952 [extracellular] + s_480 [extracellular] <-> s_948 [intracellular] + s_473 [intracellular]. 4-aminobutyrate transport in via proton symport, no gene assigned. PMID 18846089.
- s_333 [extracellular] + s_480 [extracellular] <-> s_331 [intracellular] + s_473 [intracellular]. 5-Aminolevulinate transport in via proton symport, no gene assigned. PMID 18846089.
- s_357 [extracellular] + s_480 [extracellular] <-> s_356 [intracellular] + s_473 [intracellular]. 7,8-Diaminononanoate transport via proton symport, no gene assigned. PMID 18846089.
- s_370 [extracellular] + s_480 [extracellular] <-> s_366 [intracellular] + s_473 [intracellular]. 8-Amino-7-oxononanoate transport via proton symport, no gene assigned. PMID 10333520.
- s_781 [extracellular] + s_480 [extracellular] <-> s_780 [intracellular] + s_473 [intracellular]. Biotin uptake, no gene assigned. PMID 18846089.
- s_421 [extracellular] + s_480 [extracellular] <-> s_420 [intracellular] + s_473 [intracellular]. D-fructose transport in via proton symport, no gene assigned. PMID 18846089.
- s_421 [extracellular] + s_480 [extracellular] <-> s_420 [intracellular] + s_473 [intracellular]. D-fructose transport in via proton symport, no gene assigned. PMID 18846089.
- s_421 [extracellular] + s_480 [extracellular] <-> s_420 [intracellular] + s_473 [intracellular]. D-fructose transport in via proton symport, no gene assigned. PMID 18846089.
- s_421 [extracellular] + s_480 [extracellular] <-> s_420 [intracellular] + s_473 [intracellular]. D-fructose transport in via proton symport, no gene assigned. PMID 18846089.
- s_421 [extracellular] + s_480 [extracellular] <-> s_420 [intracellular] + s_473 [intracellular]. D-fructose transport in via proton symport, no gene assigned. PMID 18846089.
- s_421 [extracellular] + s_480 [extracellular] <-> s_420 [intracellular] + s_473 [intracellular]. D-fructose transport in via proton symport, no gene assigned. PMID 18846089.
- s_421 [extracellular] + s_480 [extracellular] <-> s_420 [intracellular] + s_473 [intracellular]. D-fructose transport in via proton symport, no gene assigned. PMID 18846089.
- s_421 [extracellular] + s_480 [extracellular] <-> s_420 [intracellular] + s_473 [intracellular]. D-fructose transport in via proton symport, no gene assigned. PMID 18846089.
- s_421 [extracellular] + s_480 [extracellular] <-> s_420 [intracellular] + s_473 [intracellular]. D-fructose transport in via proton symport, no gene assigned. PMID 18846089.
- s_421 [extracellular] + s_480 [extracellular] <-> s_420 [intracellular] + s_473 [intracellular]. D-fructose transport in via proton symport, no gene assigned. PMID 18846089.
- s_421 [extracellular] + s_480 [extracellular] <-> s_420 [intracellular] + s_473 [intracellular]. D-fructose transport in via proton symport, no gene assigned. PMID 18846089.
- s_421 [extracellular] + s_480 [extracellular] <-> s_420 [intracellular] + s_473 [intracellular]. D-fructose transport in via proton symport, no gene assigned. PMID 18846089.
- s_421 [extracellular] + s_480 [extracellular] <-> s_420 [intracellular] + s_473 [intracellular]. D-fructose transport in via proton symport, no gene assigned. PMID 18846089.
- s_421 [extracellular] + s_480 [extracellular] <-> s_420 [intracellular] + s_473 [intracellular]. D-fructose transport in via proton symport, no gene assigned. PMID 18846089.
- s_421 [extracellular] + s_480 [extracellular] <-> s_420 [intracellular] + s_473 [intracellular]. D-fructose transport in via proton symport, no gene assigned. PMID 18846089.
- s_426 [extracellular] + s_480 [extracellular] <-> s_425 [intracellular] + s_473 [intracellular]. D-galactose transport in via proton symport, no gene assigned. PMID 18846089.
- s_426 [extracellular] + s_480 [extracellular] <-> s_425 [intracellular] + s_473 [intracellular]. D-galactose transport in via proton symport, no gene assigned. PMID 18846089.
- s_426 [extracellular] + s_480 [extracellular] <-> s_425 [intracellular] + s_473 [intracellular]. D-galactose transport in via proton symport, no gene assigned. PMID 18846089.
- s_426 [extracellular] + s_480 [extracellular] <-> s_425 [intracellular] + s_473 [intracellular]. D-galactose transport in via proton symport, no gene assigned. PMID 18846089.
- s_426 [extracellular] + s_480 [extracellular] <-> s_425 [intracellular] + s_473 [intracellular]. D-galactose transport in via proton symport, no gene assigned. PMID 18846089.
- s_426 [extracellular] + s_480 [extracellular] <-> s_425 [intracellular] + s_473 [intracellular]. D-galactose transport in via proton symport, no gene assigned. PMID 18846089.
- s_480 [extracellular] + s_38 [extracellular] <-> s_473 [intracellular] + s_36 [intracellular]. D-lactate transport via proton symport, no gene assigned. PMID 18846089.
- s_480 [extracellular] + s_437 [extracellular] <-> s_473 [intracellular] + s_436 [intracellular]. D-mannose transport in via proton symport, no gene assigned. PMID 18846089.
- s_480 [extracellular] + s_437 [extracellular] <-> s_473 [intracellular] + s_436 [intracellular]. D-mannose transport in via proton symport, no gene assigned. PMID 18846089.
- s_480 [extracellular] + s_437 [extracellular] <-> s_473 [intracellular] + s_436 [intracellular]. D-mannose transport in via proton symport, no gene assigned. PMID 18846089.
- s_480 [extracellular] + s_437 [extracellular] <-> s_473 [intracellular] + s_436 [intracellular]. D-mannose transport in via proton symport, no gene assigned. PMID 18846089.
- s_480 [extracellular] + s_437 [extracellular] <-> s_473 [intracellular] + s_436 [intracellular]. D-mannose transport in via proton symport, no gene assigned. PMID 18846089.
- s_480 [extracellular] + s_437 [extracellular] <-> s_473 [intracellular] + s_436 [intracellular]. D-mannose transport in via proton symport, no gene assigned. PMID 18846089.
- s_480 [extracellular] + s_437 [extracellular] <-> s_473 [intracellular] + s_436 [intracellular]. D-mannose transport in via proton symport, no gene assigned. PMID 18846089.
- s_480 [extracellular] + s_437 [extracellular] <-> s_473 [intracellular] + s_436 [intracellular]. D-mannose transport in via proton symport, no gene assigned. PMID 18846089.
- s_480 [extracellular] + s_437 [extracellular] <-> s_473 [intracellular] + s_436 [intracellular]. D-mannose transport in via proton symport, no gene assigned. PMID 18846089.
- s_480 [extracellular] + s_437 [extracellular] <-> s_473 [intracellular] + s_436 [intracellular]. D-mannose transport in via proton symport, no gene assigned. PMID 18846089.
- s_480 [extracellular] + s_437 [extracellular] <-> s_473 [intracellular] + s_436 [intracellular]. D-mannose transport in via proton symport, no gene assigned. PMID 18846089.
- s_480 [extracellular] + s_437 [extracellular] <-> s_473 [intracellular] + s_436 [intracellular]. D-mannose transport in via proton symport, no gene assigned. PMID 18846089.
- s_480 [extracellular] + s_437 [extracellular] <-> s_473 [intracellular] + s_436 [intracellular]. D-mannose transport in via proton symport, no gene assigned. PMID 18846089.
- s_480 [extracellular] + s_437 [extracellular] <-> s_473 [intracellular] + s_436 [intracellular]. D-mannose transport in via proton symport, no gene assigned. PMID 18846089.
- s_480 [extracellular] + s_437 [extracellular] <-> s_473 [intracellular] + s_436 [intracellular]. D-mannose transport in via proton symport, no gene assigned. PMID 18846089.
- s_980 [extracellular] + s_480 [extracellular] <-> s_978 [intracellular] + s_473 [intracellular]. Glycine transport, no gene assigned. PMID 9573211, 9891035.
- s_480 [extracellular] + s_1295 [extracellular] <-> s_473 [intracellular] + s_1294 [intracellular]. High-affinity potassium transporter, no gene assigned. PMID 3043197.
- s_495 [extracellular] + s_480 [extracellular] <-> s_493 [intracellular] + s_473 [intracellular]. L-Alanine transport, no gene assigned. PMID 7495881.
- s_495 [extracellular] + s_480 [extracellular] <-> s_493 [intracellular] + s_473 [intracellular]. L-Alanine transport, no gene assigned. PMID 9489675.
- s_510 [extracellular] + s_480 [extracellular] <-> s_507 [intracellular] + s_473 [intracellular]. L-Asparagine transport, no gene assigned. PMID 8660458.
- s_521 [extracellular] + s_480 [extracellular] <-> s_520 [intracellular] + s_473 [intracellular]. L-Cysteine transport, no gene assigned. PMID 9573211, 9891035.
- s_579 [extracellular] + s_480 [extracellular] <-> s_577 [intracellular] + s_473 [intracellular]. L-Threonine transport, no gene assigned. PMID 9489675.
- s_495 [extracellular] + s_480 [extracellular] <-> s_493 [intracellular] + s_473 [intracellular]. L-alanine transport via proton symport, no gene assigned. PMID 18846089.
- s_495 [extracellular] + s_480 [extracellular] <-> s_493 [intracellular] + s_473 [intracellular]. L-alanine transport via proton symport, no gene assigned. PMID 18846089.
- s_495 [extracellular] + s_480 [extracellular] <-> s_493 [intracellular] + s_473 [intracellular]. L-alanine transport via proton symport, no gene assigned. PMID 18846089.
- s_495 [extracellular] + s_480 [extracellular] <-> s_493 [intracellular] + s_473 [intracellular]. L-alanine transport via proton symport, no gene assigned. PMID 18846089.
- s_495 [extracellular] + s_480 [extracellular] <-> s_493 [intracellular] + s_473 [intracellular]. L-alanine transport via proton symport, no gene assigned. PMID 18846089.
- s_506 [extracellular] + s_480 [extracellular] <-> s_503 [intracellular] + s_473 [intracellular]. L-arganine transport via proton symport, no gene assigned. PMID 18846089.
- s_506 [extracellular] + s_480 [extracellular] <-> s_503 [intracellular] + s_473 [intracellular]. L-arganine transport via proton symport, no gene assigned. PMID 18846089.
- s_506 [extracellular] + s_480 [extracellular] <-> s_503 [intracellular] + s_473 [intracellular]. L-arganine transport via proton symport, no gene assigned. PMID 18846089.
- s_510 [extracellular] + s_480 [extracellular] <-> s_507 [intracellular] + s_473 [intracellular]. L-asparagine transport via proton symport, no gene assigned. PMID 18846089.
- s_510 [extracellular] + s_480 [extracellular] <-> s_507 [intracellular] + s_473 [intracellular]. L-asparagine transport via proton symport, no gene assigned. PMID 18846089.
- s_510 [extracellular] + s_480 [extracellular] <-> s_507 [intracellular] + s_473 [intracellular]. L-asparagine transport via proton symport, no gene assigned. PMID 18846089.
- s_517 [extracellular] + s_480 [extracellular] <-> s_512 [intracellular] + s_473 [intracellular]. L-aspartate transport via proton symport, no gene assigned. PMID 18846089.
- s_517 [extracellular] + s_480 [extracellular] <-> s_512 [intracellular] + s_473 [intracellular]. L-aspartate transport via proton symport, no gene assigned. PMID 18846089.
- s_517 [extracellular] + s_480 [extracellular] <-> s_512 [intracellular] + s_473 [intracellular]. L-aspartate transport via proton symport, no gene assigned. PMID 18846089.
- s_521 [extracellular] + s_480 [extracellular] <-> s_520 [intracellular] + s_473 [intracellular]. L-cysteine transport via proton symport, no gene assigned. PMID 18846089.
- s_521 [extracellular] + s_480 [extracellular] <-> s_520 [intracellular] + s_473 [intracellular]. L-cysteine transport via proton symport, no gene assigned. PMID 18846089.
- s_521 [extracellular] + s_480 [extracellular] <-> s_520 [intracellular] + s_473 [intracellular]. L-cysteine transport via proton symport, no gene assigned. PMID 18846089.
- s_521 [extracellular] + s_480 [extracellular] <-> s_520 [intracellular] + s_473 [intracellular]. L-cysteine transport via proton symport, no gene assigned. PMID 18846089.
- s_521 [extracellular] + s_480 [extracellular] <-> s_520 [intracellular] + s_473 [intracellular]. L-cysteine transport via proton symport, no gene assigned. PMID 18846089.
- s_521 [extracellular] + s_480 [extracellular] <-> s_520 [intracellular] + s_473 [intracellular]. L-cysteine transport via proton symport, no gene assigned. PMID 18846089.
- s_534 [extracellular] + s_480 [extracellular] <-> s_530 [intracellular] + s_473 [intracellular]. L-glutamate transport via proton symport, no gene assigned. PMID 18846089.
- s_534 [extracellular] + s_480 [extracellular] <-> s_530 [intracellular] + s_473 [intracellular]. L-glutamate transport via proton symport, no gene assigned. PMID 18846089.
- s_534 [extracellular] + s_480 [extracellular] <-> s_530 [intracellular] + s_473 [intracellular]. L-glutamate transport via proton symport, no gene assigned. PMID 18846089.
- s_534 [extracellular] + s_480 [extracellular] <-> s_530 [intracellular] + s_473 [intracellular]. L-glutamate transport via proton symport, no gene assigned. PMID 18846089.
- s_539 [extracellular] + s_480 [extracellular] <-> s_537 [intracellular] + s_473 [intracellular]. L-glutamine transport via proton symport, no gene assigned. PMID 18846089.
- s_539 [extracellular] + s_480 [extracellular] <-> s_537 [intracellular] + s_473 [intracellular]. L-glutamine transport via proton symport, no gene assigned. PMID 18846089.
- s_539 [extracellular] + s_480 [extracellular] <-> s_537 [intracellular] + s_473 [intracellular]. L-glutamine transport via proton symport, no gene assigned. PMID 18846089.
- s_539 [extracellular] + s_480 [extracellular] <-> s_537 [intracellular] + s_473 [intracellular]. L-glutamine transport via proton symport, no gene assigned. PMID 18846089.
- s_480 [extracellular] + s_543 [extracellular] <-> s_473 [intracellular] + s_540 [intracellular]. L-histidine transport via proton symport, no gene assigned. PMID 18846089.
- s_480 [extracellular] + s_543 [extracellular] <-> s_473 [intracellular] + s_540 [intracellular]. L-histidine transport via proton symport, no gene assigned. PMID 18846089.
- s_480 [extracellular] + s_543 [extracellular] <-> s_473 [intracellular] + s_540 [intracellular]. L-histidine transport via proton symport, no gene assigned. PMID 18846089.
- s_480 [extracellular] + s_543 [extracellular] <-> s_473 [intracellular] + s_540 [intracellular]. L-histidine transport via proton symport, no gene assigned. PMID 18846089.
- s_480 [extracellular] + s_551 [extracellular] <-> s_473 [intracellular] + s_548 [intracellular]. L-isoleucine transport via proton symport, no gene assigned. PMID 18846089.
- s_480 [extracellular] + s_551 [extracellular] <-> s_473 [intracellular] + s_548 [intracellular]. L-isoleucine transport via proton symport, no gene assigned. PMID 18846089.
- s_480 [extracellular] + s_551 [extracellular] <-> s_473 [intracellular] + s_548 [intracellular]. L-isoleucine transport via proton symport, no gene assigned. PMID 18846089.
- s_480 [extracellular] + s_551 [extracellular] <-> s_473 [intracellular] + s_548 [intracellular]. L-isoleucine transport via proton symport, no gene assigned. PMID 18846089.
- s_480 [extracellular] + s_551 [extracellular] <-> s_473 [intracellular] + s_548 [intracellular]. L-isoleucine transport via proton symport, no gene assigned. PMID 18846089.
- s_480 [extracellular] + s_81 [extracellular] <-> s_473 [intracellular] + s_79 [intracellular]. L-lactate transport via proton symport, no gene assigned. PMID 10198029.
- s_480 [extracellular] + s_556 [extracellular] <-> s_473 [intracellular] + s_553 [intracellular]. L-leucine transport via proton symport, no gene assigned. PMID 18846089.
- s_480 [extracellular] + s_556 [extracellular] <-> s_473 [intracellular] + s_553 [intracellular]. L-leucine transport via proton symport, no gene assigned. PMID 18846089.
- s_480 [extracellular] + s_556 [extracellular] <-> s_473 [intracellular] + s_553 [intracellular]. L-leucine transport via proton symport, no gene assigned. PMID 18846089.
- s_480 [extracellular] + s_556 [extracellular] <-> s_473 [intracellular] + s_553 [intracellular]. L-leucine transport via proton symport, no gene assigned. PMID 18846089.
- s_480 [extracellular] + s_556 [extracellular] <-> s_473 [intracellular] + s_553 [intracellular]. L-leucine transport via proton symport, no gene assigned. PMID 18846089.
- s_480 [extracellular] + s_556 [extracellular] <-> s_473 [intracellular] + s_553 [intracellular]. L-leucine transport via proton symport, no gene assigned. PMID 18846089.
- s_480 [extracellular] + s_560 [extracellular] <-> s_473 [intracellular] + s_557 [intracellular]. L-lysine transport via proton symport, no gene assigned. PMID 18846089.
- s_480 [extracellular] + s_560 [extracellular] <-> s_473 [intracellular] + s_557 [intracellular]. L-lysine transport via proton symport, no gene assigned. PMID 18846089.
- s_480 [extracellular] + s_563 [extracellular] <-> s_473 [intracellular] + s_561 [intracellular]. L-methionine transport via proton symport, no gene assigned. PMID 18846089.
- s_480 [extracellular] + s_563 [extracellular] <-> s_473 [intracellular] + s_561 [intracellular]. L-methionine transport via proton symport, no gene assigned. PMID 18846089.
- s_480 [extracellular] + s_563 [extracellular] <-> s_473 [intracellular] + s_561 [intracellular]. L-methionine transport via proton symport, no gene assigned. PMID 18846089.
- s_480 [extracellular] + s_563 [extracellular] <-> s_473 [intracellular] + s_561 [intracellular]. L-methionine transport via proton symport, no gene assigned. PMID 18846089.
- s_480 [extracellular] + s_563 [extracellular] <-> s_473 [intracellular] + s_561 [intracellular]. L-methionine transport via proton symport, no gene assigned. PMID 18846089.
- s_480 [extracellular] + s_563 [extracellular] <-> s_473 [intracellular] + s_561 [intracellular]. L-methionine transport via proton symport, no gene assigned. PMID 18846089.
- s_480 [extracellular] + s_563 [extracellular] <-> s_473 [intracellular] + s_561 [intracellular]. L-methionine transport via proton symport, no gene assigned. PMID 18846089.
- s_480 [extracellular] + s_566 [extracellular] <-> s_473 [intracellular] + s_564 [intracellular]. L-phenylalanine transport via proton symport, no gene assigned. PMID 18846089.
- s_480 [extracellular] + s_566 [extracellular] <-> s_473 [intracellular] + s_564 [intracellular]. L-phenylalanine transport via proton symport, no gene assigned. PMID 18846089.
- s_480 [extracellular] + s_566 [extracellular] <-> s_473 [intracellular] + s_564 [intracellular]. L-phenylalanine transport via proton symport, no gene assigned. PMID 18846089.
- s_480 [extracellular] + s_566 [extracellular] <-> s_473 [intracellular] + s_564 [intracellular]. L-phenylalanine transport via proton symport, no gene assigned. PMID 18846089.
- s_480 [extracellular] + s_566 [extracellular] <-> s_473 [intracellular] + s_564 [intracellular]. L-phenylalanine transport via proton symport, no gene assigned. PMID 18846089.
- s_480 [extracellular] + s_569 [extracellular] <-> s_473 [intracellular] + s_567 [intracellular]. L-proline transport via proton symport, no gene assigned. PMID 18846089.
- s_480 [extracellular] + s_569 [extracellular] <-> s_473 [intracellular] + s_567 [intracellular]. L-proline transport via proton symport, no gene assigned. PMID 18846089.
- s_480 [extracellular] + s_574 [extracellular] <-> s_473 [intracellular] + s_571 [intracellular]. L-serine transport via proton symport, no gene assigned. PMID 18846089.
- s_480 [extracellular] + s_574 [extracellular] <-> s_473 [intracellular] + s_571 [intracellular]. L-serine transport via proton symport, no gene assigned. PMID 18846089.
- s_480 [extracellular] + s_574 [extracellular] <-> s_473 [intracellular] + s_571 [intracellular]. L-serine transport via proton symport, no gene assigned. PMID 18846089.
- s_480 [extracellular] + s_574 [extracellular] <-> s_473 [intracellular] + s_571 [intracellular]. L-serine transport via proton symport, no gene assigned. PMID 18846089.
- s_480 [extracellular] + s_574 [extracellular] <-> s_473 [intracellular] + s_571 [intracellular]. L-serine transport via proton symport, no gene assigned. PMID 18846089.
- s_480 [extracellular] + s_579 [extracellular] <-> s_473 [intracellular] + s_577 [intracellular]. L-threonine transport via proton symport, no gene assigned. PMID 18846089.
- s_480 [extracellular] + s_579 [extracellular] <-> s_473 [intracellular] + s_577 [intracellular]. L-threonine transport via proton symport, no gene assigned. PMID 18846089.
- s_480 [extracellular] + s_579 [extracellular] <-> s_473 [intracellular] + s_577 [intracellular]. L-threonine transport via proton symport, no gene assigned. PMID 18846089.
- s_480 [extracellular] + s_579 [extracellular] <-> s_473 [intracellular] + s_577 [intracellular]. L-threonine transport via proton symport, no gene assigned. PMID 18846089.